Model Exported from COBRA Toolbox (hongzhonglu/yeast_GEM_multi_omics_analysis): Fatty acid biosynthesis
Organism: Saccharomyces cerevisiae S288C
24 reactions and 13 genes.

1. acetyl-CoA ACP transacylase
   acetyl-CoA + ACP1 <=> acetyl-ACP + CoA  (cytoplasm)
   Genes: ACP1 [YKL192C]

2. acetyl-Coa carboxylase
   acetyl-CoA + ATP + bicarbonate => ADP + H+ + malonyl-CoA + phosphate  (cytoplasm)
   Genes: HFA1 [YMR207C]

3. malonyl-CoA-ACP transacylase
   malonyl-CoA + ACP1 <=> carboxyacetyl-ACP + CoA  (cytoplasm)
   Genes: ACP1 [YKL192C] and MCT1 [YOR221C]

4. acetyl-CoA carboxylase, reaction
   acetyl-CoA + ATP + bicarbonate => ADP + H+ + malonyl-CoA + phosphate  (cytoplasm)
   Genes: BPL1 [YDL141W] and ACC1 [YNR016C]

5. fatty-acyl-CoA synthase (n-C16:0CoA)
   acetyl-CoA + 21 H+ + 7 malonyl-CoA + 14 NADPH => 7 CO2 + 7 CoA + 7 H2O + 14 NADP(+) + palmitoyl-CoA  (cytoplasm)
   Genes: FAS1 [YKL182W] and FAS2 [YPL231W]

6. fatty-acyl-CoA synthase (n-C18:0CoA)
   acetyl-CoA + 24 H+ + 8 malonyl-CoA + 16 NADPH => 8 CO2 + 8 CoA + 8 H2O + 16 NADP(+) + stearoyl-CoA  (cytoplasm)
   Genes: FAS1 [YKL182W] and FAS2 [YPL231W]

7. 3-hydroxyacyl-thioester dehydratase (trans-but-2-enoyl-ACP)
   3-hydroxybutanoyl-ACP <=> H2O + trans-but-2-enoyl-ACP  (cytoplasm)
   Genes: HTD2 [YHR067W]

8. 3-hydroxyacyl-thioester dehydratase (trans-hex-2-enoyl-ACP)
   3-hydroxyhexanoyl-ACP <=> H2O + trans-hex-2-enoyl-ACP  (cytoplasm)
   Genes: HTD2 [YHR067W]

9. 3-hydroxyacyl-thioester dehydratase (trans-oct-2-enoyl-ACP)
   3-hydroxyoctanoyl-ACP <=> H2O + trans-oct-2-enoyl-ACP  (cytoplasm)
   Genes: HTD2 [YHR067W]
   Note: MetaNetX ID curated (PR #220)

10. fatty-acid--CoA ligase (dodecanoate), ER membrane
   CoA + ATP + laurate <=> lauroyl-CoA + AMP + diphosphate  (cytoplasm)
   Genes: FAA1 [YOR317W]

11. fatty-acid--CoA ligase (tetradecanoate), ER membrane
   CoA + ATP + myristate <=> myristoyl-CoA + AMP + diphosphate  (cytoplasm)
   Genes: FAA4 [YMR246W] or FAA1 [YOR317W]

12. fatty-acid--CoA ligase (hexadecanoate), ER membrane
   CoA + ATP + palmitate <=> palmitoyl-CoA + AMP + diphosphate  (cytoplasm)
   Genes: FAA4 [YMR246W] or FAA1 [YOR317W]

13. fatty-acid--CoA ligase (hexadecenoate), ER membrane
   CoA + ATP + palmitoleate <=> palmitoleoyl-CoA(4-) + AMP + diphosphate  (cytoplasm)
   Genes: FAA4 [YMR246W] or FAA1 [YOR317W]

14. fatty-acid--CoA ligase (octadecanoate), ER membrane
   CoA + ATP + stearate <=> stearoyl-CoA + AMP + diphosphate  (cytoplasm)
   Genes: FAA4 [YMR246W] or FAA1 [YOR317W]

15. fatty-acid--CoA ligase (octadecenoate), ER membrane
   CoA + ATP + oleate <=> oleoyl-CoA + AMP + diphosphate  (cytoplasm)
   Genes: FAA4 [YMR246W] or FAA1 [YOR317W]

16. fatty-acid--CoA ligase (dodecanoate), lipid particle
   CoA + ATP + laurate <=> diphosphate + AMP + lauroyl-CoA  (cytoplasm)
   Genes: FAA1 [YOR317W]

17. fatty-acid--CoA ligase (tetradecanoate), lipid particle
   CoA + ATP + myristate <=> diphosphate + AMP + myristoyl-CoA  (cytoplasm)
   Genes: FAA4 [YMR246W] or FAA1 [YOR317W]

18. fatty-acid--CoA ligase (hexadecanoate), lipid particle
   CoA + ATP + palmitate <=> diphosphate + AMP + palmitoyl-CoA  (cytoplasm)
   Genes: FAA4 [YMR246W] or FAA1 [YOR317W]

19. fatty-acid--CoA ligase (hexadecenoate), lipid particle
   CoA + ATP + palmitoleate <=> diphosphate + AMP + palmitoleoyl-CoA(4-)  (cytoplasm)
   Genes: FAA4 [YMR246W] or FAA1 [YOR317W]

20. fatty-acid--CoA ligase (octadecanoate), lipid particle
   CoA + ATP + stearate <=> diphosphate + AMP + stearoyl-CoA  (cytoplasm)
   Genes: FAA4 [YMR246W] or FAA1 [YOR317W]

21. fatty-acid--CoA ligase (octadecenoate), lipid particle
   CoA + ATP + oleate <=> diphosphate + AMP + oleoyl-CoA  (cytoplasm)
   Genes: FAA4 [YMR246W] or FAA1 [YOR317W]

22. fatty-acid--CoA ligase (lignoceric acid), cell envelope
   ATP + CoA + lignoceric acid <=> AMP + diphosphate + tetracosanoyl-CoA  (cytoplasm)
   Genes: FAA3 [YIL009W]

23. fatty-acid--CoA ligase (cerotic acid), ER membrane
   CoA + ATP + cerotic acid <=> hexacosanoyl-CoA + AMP + diphosphate  (cytoplasm)
   Genes: FAT1 [YBR041W]

24. long-chain-fatty-acid---CoA ligase
   ATP + CoA + (9Z,12Z)-octadecadienoate => AMP + diphosphate + trans-2,cis-9-octadecadienoyl-CoA  (cytoplasm)
   Genes: FAA1 [YOR317W] or FAA2 [YER015W] or FAA4 [YMR246W] or FAA3 [YIL009W]
   Note: metabolites observed in metabolomics data (PR #156)

Genes: ACP1, HFA1, BPL1, ACC1, MCT1, FAS1, FAS2, HTD2, FAA1, FAA4, FAA3, FAT1, FAA2